One subsystem of AGORA2 Bifidobacterium breve DPC 6330, a genome-scale metabolic model of Bifidobacterium breve DPC 6330, version 2.01: 13 reactions and 17 genes.

1. 2-dehydro-D-gluconate:NADP+ 2-oxidoreductase
   2-Dehydro-D-gluconate + Nicotinamide adenine dinucleotide phosphate ⇌ 2,5-diketo-D-gluconate + proton + Nicotinamide adenine dinucleotide phosphate - reduced  (cytosol)
   Genes: WP_014483495.1

2. D-Arabinonate hydro-lyase
   D-Arabinonate ⇌ 2-Dehydro-3-deoxy-D-xylonate + Water  (cytosol)
   Genes: WP_019728141.1

3. L-arabinitol:NADP oxidoreductase, EC 1.1.1.21
   L-arabinitol + Nicotinamide adenine dinucleotide phosphate ⇌ L-arabinose + proton + Nicotinamide adenine dinucleotide phosphate - reduced  (cytosol)
   Genes: ISE_RS0109440 or ISE_RS0110355 or ISE_RS0101595

4. D ribose aldose ketose isomerase
   D-ribose ⇌ D-ribulose  (cytosol)
   Genes: ISE_RS0110060

5. GDP-L-galactose phosphorylase
   hydrogenphosphate + GDP-L-galactose ⇌ D-galactopyranose 1-phosphate + GDP + proton  (cytosol)
   Genes: WP_003833064.1

6. L-Galactono-1,4-lactone:oxygen 3-oxidoreductase
   L-Galactono-1,4-lactone + O2 ⇌ L-ascorbate + Hydrogen peroxide + proton  (cytosol)
   Genes: ISE_RS0105135

7. D-Galactono-1,4-lactone hydroxyacylhydrolase
   gamma-D-Galactonolactone + Water ⇌ D-Galactonate + proton  (cytosol)
   Genes: WP_003828872.1

8. lacaldehyde reductase (R-propane-1,2-diol forming), EC 1.1.1.77
   proton + (R)-lactaldehyde + Nicotinamide adenine dinucleotide - reduced ⇌ (R)-propane-1,2-diol + Nicotinamide adenine dinucleotide  (cytosol)
   Genes: WP_014484170.1 or ISE_RS0110465

9. L-ribulose-5-phosphate 3-epimerase, EC 5.1.3.22, 5.-.-.-
   L-Ribulose 5-phosphate ⇌ L-Xylulose 5-phosphate  (cytosol)
   Genes: 1074482.3.1737_38.peg

10. L-ribulose-phosphate 4-epimerase, EC 5.1.3.4
   L-Ribulose 5-phosphate ⇌ D-xylulose 5-phosphate(2-)  (cytosol)
   Genes: ISE_RS0102885

11. Rhamnulose-1-phosphate aldolase (xylulose-1-phosphate), EC 4.1.2.19
   L-Xylulose 1-phosphate → Dihydroxyacetone phosphate + glycolaldehyde  (cytosol)
   Genes: ISE_RS0108010

12. UDP galactose:undecaprenyl-phosphate galactose phosphotransferase
   Undecaprenyl phosphate + UDP-D-galactose(2-) ⇌ alpha-D-Galactosyl-diphosphoundecaprenol + UMP  (cytosol)
   Genes: ISE_RS0105970

13. xylose isomerase, EC 5.3.1.5
   aldehydo-D-xylose ⇌ D-xylulose  (cytosol)
   Genes: WP_019727823.1 or ISE_RS0105850

Genes: WP_014483495.1, WP_019728141.1, ISE_RS0109440, ISE_RS0110355, ISE_RS0101595, ISE_RS0110060, WP_003833064.1, ISE_RS0105135, WP_003828872.1, WP_014484170.1, ISE_RS0110465, 1074482.3.1737_38.peg, ISE_RS0102885, ISE_RS0108010, ISE_RS0105970, WP_019727823.1, ISE_RS0105850

Subsystem: Pentose and glucuronate interconversions